One subsystem of AGORA2 Enterobacter sp MGH 8, a genome-scale metabolic model of Enterobacter sp MGH 8, version 2.01: 4 reactions and 4 genes.

1. Adenine Phosphoribosyltransferase, EC 2.4.2.7, 2.4.2.8
   Adenine + 5-Phospho-alpha-D-ribose 1-diphosphate → AMP + Diphosphate  (cytosol)
   Genes: L354_RS17945

2. Guanine Phosphoribosyltransferase, EC 2.4.2.22, 2.4.2.7, 2.4.2.8
   Guanine + 5-Phospho-alpha-D-ribose 1-diphosphate → GMP + Diphosphate  (cytosol)
   Genes: L354_RS19315 or L354_RS18765

3. Hypoxanthine Phosphoribosyltransferase (Hypoxanthine), EC 2.4.2.8
   Hypoxanthine + 5-Phospho-alpha-D-ribose 1-diphosphate → IMP + Diphosphate  (cytosol)
   Genes: L354_RS19315

4. uracil phosphoribosyltransferase, EC 2.4.2.9
   5-Phospho-alpha-D-ribose 1-diphosphate + uracil → Diphosphate + UMP  (cytosol)
   Genes: unknown gene and L354_RS07820

Genes: L354_RS17945, L354_RS19315, L354_RS18765, L354_RS07820

Subsystem: Nucleotide salvage pathway